Organism: Rattus norvegicus
Category: Metabolic
Propagated by homology from PW025425

## Summary
A triglyceride (TG, triacylglycerol, TAG, or triacylglyceride) is an ester derived from glycerol and three fatty acids. Triglycerides are the main constituents of body fat in humans and other animals, as well as vegetable fat. They are also present in the blood to enable the bidirectional transference of adipose fat and blood glucose from the liver, and are a major component of human skin oils. (Wikipedia) De novo biosynthesis of triglycerides is also known as the phosphatidic acid pathway, and it is mainly associated with the liver and adipose tissue. All membrane-localized enzymes are coloured dark green in the image. First, dihydroxyacetone phosphate (or glycerone phosphate) from glycolysis is used by the cytosolic enzyme glycerol-3-phosphate dehydrogenase [NAD(+)] to synthesize sn-glycerol 3-phosphate. Second, the mitochondrial outer membrane enzyme glycerol-3-phosphate acyltransferase esterifies an acyl-group to the sn-1 position of sn-glycerol 3-phosphate to form 1-acyl-sn-glycerol 3-phosphate (lysophosphatidic acid or LPA). The next three steps are localized to the endoplasmic reticulum membrane. The enzyme 1-acyl-sn-glycerol-3-phosphate acyltransferase converts LPA into phosphatidic acid (1,2-diacyl-sn-glycerol 3-phosphate) by esterifying an acyl-group to the sn-2 position of the glycerol backbone. Next, magnesium-dependent phosphatidate phosphatase catalyzes the conversion of phosphatidic acid into diacylglycerol. Last, the enzyme diacylglycerol O-acyltransferase synthesizes triacylglycerol from diacylglycerol and a fatty acyl-CoA.

## Proteins
Glycerol-3-phosphate dehydrogenase [NAD(+)], cytoplasmic (Gpd1, Q5I0F4)

## Metabolites
Coenzyme A; DG(18:3(6Z,9Z,12Z)/20:1(11Z)/0:0); Dihydroxyacetone phosphate; Glycerol 3-phosphate; Gondoyl-CoA; Hydrogen Ion; LysoPA(18:3(6Z,9Z,12Z)/0:0); NAD; NADH; PA(18:3(6Z,9Z,12Z)/20:1(11Z)); Phosphate; TG(18:3(6Z,9Z,12Z)/20:1(11Z)/18:3(9Z,12Z,15Z)); Water; α-Linolenoyl-CoA; γ-Linolenoyl-CoA

## Reactions among these elements
1. Dihydroxyacetone phosphate + NADH => Glycerol 3-phosphate + NAD; catalysed by Glycerol-3-phosphate dehydrogenase [NAD(+)], cytoplasmic
2. γ-Linolenoyl-CoA + Glycerol 3-phosphate => Coenzyme A + LysoPA(18:3(6Z,9Z,12Z)/0:0); catalysed by Glycerol-3-phosphate acyltransferase (Gpat2)
3. LysoPA(18:3(6Z,9Z,12Z)/0:0) + Gondoyl-CoA => Coenzyme A + PA(18:3(6Z,9Z,12Z)/20:1(11Z)); catalysed by 1-Acyl-sn-glycerol-3-phosphate acyltransferase
4. PA(18:3(6Z,9Z,12Z)/20:1(11Z)) + Water => DG(18:3(6Z,9Z,12Z)/20:1(11Z)/0:0) + Phosphate; catalysed by Phosphatidate phosphatase
5. DG(18:3(6Z,9Z,12Z)/20:1(11Z)/0:0) + α-Linolenoyl-CoA => TG(18:3(6Z,9Z,12Z)/20:1(11Z)/18:3(9Z,12Z,15Z)) + Coenzyme A; catalysed by Diacylglycerol O-acyltransferase

Pathway: De Novo Triacylglycerol Biosynthesis TG(18:3(6Z,9Z,12Z)/20:1(11Z)/18:3(9Z,12Z,15Z)) (PW174895)